Citrate cycle (TCA cycle) in an organism or community that the file does not name
Subsystem of AAA044N04_SEED_model (celawson87/reverseEcology), a genome-scale metabolic model of an organism or community that the file does not name. It holds 11 reactions and 8 genes.
The model file names no subsystems; reactions are grouped by the subsystem or pathway that their identifiers have in BiGG, VMH, KEGG or MetaCyc, so a group may be only a fragment of its pathway.

1. Isocitrate:NADP+ oxidoreductase (decarboxylating), EC 1.1.1.42
   NADP + Isocitrate <=> H+ + Oxalosuccinate + NADPH  (cytosol_0)
   Genes: kb|g.261675.CDS.848

2. Oxalosuccinate:NADP+ oxidoreductase (decarboxylating), EC 1.1.1.42
   H+ + Oxalosuccinate => CO2 + 2-Oxoglutarate  (cytosol_0)
   Genes: kb|g.261675.CDS.848

3. 2-Oxoglutarate:Thiamin diphosphate 2-oxidoreductase(decarboxylating, EC 1.2.4.2
   H+ + 2-Oxoglutarate + TPP => 3-Carboxy-1-hydroxypropyl-ThPP + CO2  (cytosol_0)
   Genes: kb|g.261675.CDS.38

4. 3-Carboxy-1-hydroxypropyl-ThPP:lipoamde, EC 1.2.4.2
   Lipoamide + 3-Carboxy-1-hydroxypropyl-ThPP <=> S-Succinyldihydrolipoamide + TPP  (cytosol_0)
   Genes: kb|g.261675.CDS.38

5. succinyl-CoA:enzyme N6-(dihydrolipoyl)lysine S-succinyltransferase, EC 2.3.1.61
   Dihydrolipoamide + Succinyl-CoA <=> S-Succinyldihydrolipoamide + CoA  (cytosol_0)
   Genes: kb|g.261675.CDS.38

6. (S)-malate:NAD+ oxidoreductase, EC 1.1.1.37
   L-Malate + NAD <=> H+ + Oxaloacetate + NADH  (cytosol_0)
   Genes: kb|g.261675.CDS.847

7. Citrate oxaloacetate-lyase ((pro-3S)-CH2COO- -> acetyl-CoA), EC 2.3.3.1
   Oxaloacetate + H2O + Acetyl-CoA => Citrate + H+ + CoA  (cytosol_0)
   Genes: kb|g.261675.CDS.759

8. citrate hydro-lyase, EC 4.2.1.3
   Citrate <=> cis-Aconitate + H2O  (cytosol_0)
   Genes: unknown gene and kb|g.261675.CDS.365

9. isocitrate hydro-lyase, EC 4.2.1.3
   Isocitrate <=> cis-Aconitate + H2O  (cytosol_0)
   Genes: unknown gene and kb|g.261675.CDS.365

10. (S)-Malate hydro-lyase, EC 4.2.1.2
   L-Malate <=> H2O + Fumarate  (cytosol_0)
   Genes: kb|g.261675.CDS.806

11. Succinate:CoA ligase (ADP-forming), EC 6.2.1.4
   Succinate + ATP + CoA <=> Succinyl-CoA + Phosphate + ADP  (cytosol_0)
   Genes: kb|g.261675.CDS.840 and kb|g.261675.CDS.841

Genes: kb|g.261675.CDS.848, kb|g.261675.CDS.847, kb|g.261675.CDS.365, kb|g.261675.CDS.38, kb|g.261675.CDS.806, kb|g.261675.CDS.759, kb|g.261675.CDS.840, kb|g.261675.CDS.841